Ascorbate and aldarate metabolism in Cetobacterium somerae ATCC BAA-47401
Subsystem of AGORA 1.03 Cetobacterium somerae ATCC BAA-47401, a genome-scale metabolic model of Cetobacterium somerae ATCC BAA-47401. It holds 3 reactions and 4 genes.

1. galactarate dehydratase, EC 4.2.1.42
   D-Galactarate → 5-Dehydro-4-deoxy-D-glucarate + H2O  (cytosol)
   Genes: g.209858.CDS.1810 or (g.209858.CDS.1012 or g.209858.CDS.855)

2. glucarate dehydratase, EC 4.2.1.40
   D-glucarate(2-) → 5-Dehydro-4-deoxy-D-glucarate + H2O  (cytosol)
   Genes: g.209858.CDS.1493

3. D-glucarate hydro-lyase
   D-glucarate(2-) → 2-Dehydro-3-deoxy-D-glucarate + H2O  (cytosol)
   Genes: g.209858.CDS.1493

Genes: g.209858.CDS.1810, g.209858.CDS.1012, g.209858.CDS.855, g.209858.CDS.1493